One subsystem of Ruminococcus (TobyL98/RP2_gutFBA), a genome-scale metabolic model of Mediterraneibacter gnavus ATCC 29149: 3 reactions and 3 genes.

1. prephenate dehydrogenase, EC 1.3.1.12
   NAD+ + Prephenate => CO2 + NADH + 3-(4-hydroxyphenyl)pyruvate  (cytosol)
   Genes: 411470.6.peg.2854

2. tyrosine transaminase, EC 2.6.1.1, 2.6.1.5, 2.6.1.57
   2-Oxoglutarate + L-tyrosine <=> L-glutamate(1-) + 3-(4-hydroxyphenyl)pyruvate  (cytosol)
   Genes: 411470.6.peg.306 and 411470.6.peg.307

3. PrephenateNADP+ oxidoreductase(decarboxylating), EC 1.3.1.13
   NADP+ + Prephenate => NADPH + CO2 + 3-(4-hydroxyphenyl)pyruvate  (cytosol)
   Genes: 411470.6.peg.2854

Genes: 411470.6.peg.2854, 411470.6.peg.306, 411470.6.peg.307

Subsystem: Tyrosine metabolism